One subsystem of AGORA2 Escherichia coli PA33, a genome-scale metabolic model of Escherichia coli PA33, version 2.01: 23 reactions and 31 genes.

1. aconitase (half-reaction A, Citrate hydro-lyase), EC 4.2.1.3
   Citrate ⇌ cis-Aconitate + H2O  (cytosol)
   Genes: ECPA33_RS24115 or (ECPA33_RS16205 and ECPA33_RS16205)

2. aconitase (half-reaction B, Isocitrate hydro-lyase), EC 4.2.1.3
   cis-Aconitate + H2O ⇌ Isocitrate  (cytosol)
   Genes: ECPA33_RS24115 or (ECPA33_RS16205 and ECPA33_RS16205)

3. isocitrate dehydrogenase NAD irreversible
   Isocitrate + NAD+ → 2-Oxoglutarate + CO2 + NADH  (cytosol)

4. 2-oxoglutarate dehydrogenase, EC 1.2.4.2
   2-Oxoglutarate + H+ + Thiamine diphosphate → 3-Carboxy-1-hydroxypropyl-ThPP + CO2  (cytosol)
   Genes: 1005504.3.175_13.peg or 1005504.3.816_11.peg or 1005504.3.817_12.peg

5. 3-Carboxy-1-hydroxypropyl-ThPP:lipoamide, EC 1.2.4.2
   3-Carboxy-1-hydroxypropyl-ThPP + lipoamide ⇌ S-Succinyldihydrolipoamide + Thiamine diphosphate  (cytosol)
   Genes: 1005504.3.175_13.peg or 1005504.3.816_11.peg or 1005504.3.817_12.peg

6. Isocitrate Dehydrogenase (NADP), EC 1.1.1.42
   Isocitrate + NADP+ → 2-Oxoglutarate + CO2 + NADPH  (cytosol)
   Genes: 1005504.3.1557_7.peg

7. Isocitrate lyase, EC 4.1.3.1
   Isocitrate → glyoxylate + Succinate  (cytosol)
   Genes: 1005504.3.4811_41.peg

8. succinate dehydrogenase
   FAD + Succinate → FADH2 + Fumarate  (cytosol)

9. fumarate reductase, EC 1.3.99.1
   Fumarate + Menaquinol 8 → Menaquinone 8 + Succinate  (cytosol)
   Genes: 1005504.3.4971_26.peg or 1005504.3.4972_24.peg

10. succinate dehydrogenase (irreversible) (menaquinone8)
   Menaquinone 8 + Succinate → Fumarate + Menaquinol 8  (cytosol)
   Genes: 1005504.3.811_29.peg or 1005504.3.812_33.peg

11. fumarate reductase, EC 1.3.99.1
   2-Demethylmenaquinol 8 + Fumarate → 2-Demethylmenaquinone 8 + Succinate  (cytosol)
   Genes: 1005504.3.4971_26.peg or 1005504.3.4972_24.peg

12. succinate dehydrogenase (irreversible), EC 1.3.5.2
   Ubiquinone-8 + Succinate → Fumarate + Ubiquinol-8  (cytosol)
   Genes: 1005504.3.811_29.peg or 1005504.3.812_33.peg

13. fumarate reductase, EC 1.3.99.1
   Fumarate + Ubiquinol-8 → Ubiquinone-8 + Succinate  (cytosol)

14. succinyl-CoA synthetase (ADP-forming), EC 6.2.1.5
   ATP + CoA + Succinate ⇌ ADP + phosphate + Succinyl-CoA  (cytosol)
   Genes: 1005504.3.818_21.peg or 1005504.3.819_20.peg

15. succinyl-CoA:enzyme N6-(dihydrolipoyl)lysine S-succinyltransferase, irreversible
   dihydrolipoamide + Succinyl-CoA → S-Succinyldihydrolipoamide + CoA  (cytosol)
   Genes: 1005504.3.175_13.peg or 1005504.3.816_11.peg or 1005504.3.817_12.peg

16. Fumarase, EC 4.2.1.2
   Fumarate + H2O ⇌ L-malate  (cytosol)
   Genes: 1005504.3.2153_36.peg or 1005504.3.2154_34.peg or 1005504.3.4938_35.peg or 1005504.3.4956_36.peg or 1005504.3.823_37.peg

17. (S)-Malate:FAD oxidoreductase, irreversible
   FAD + L-malate → FADH2 + Oxaloacetate  (cytosol)
   Genes: ECPA33_RS10945

18. Malate Dehydrogenase, EC 1.1.1.299, 1.1.1.37
   L-malate + NAD+ ⇌ H+ + NADH + Oxaloacetate  (cytosol)
   Genes: 1005504.3.3963_38.peg

19. Oxaloacetate synthase, reversible, EC 2.3.3.1, 2.3.3.3, 4.1.3.7
   Citrate + CoA + H+ ⇌ Acetyl-CoA + H2O + Oxaloacetate  (cytosol)
   Genes: 1005504.3.809.peg

20. phosphoenolpyruvate carboxykinase, EC 4.1.1.49
   ATP + Oxaloacetate → ADP + CO2 + Phosphoenolpyruvate  (cytosol)

21. malic enzyme (NAD), EC 1.1.1.38
   L-malate + NAD+ → CO2 + NADH + Pyruvate  (cytosol)
   Genes: ECPA33_RS15350

22. Citrate Lyase, EC 4.1.3.6
   Citrate → Acetate + Oxaloacetate  (cytosol)
   Genes: ECPA33_RS21575 or ECPA33_RS21580 or ECPA33_RS21570

23. succinate dehyrdogenase, EC 1.3.99.1
   FADH2 + Ubiquinone-8 ⇌ FAD + Ubiquinol-8  (cytosol)
   Genes: ((ECPA33_RS21110 or ECPA33_RS01295) and (ECPA33_RS21115 or ECPA33_RS01290)) or ECPA33_RS0125435 or ECPA33_RS21120

Genes: 1005504.3.175_13.peg, 1005504.3.816_11.peg, 1005504.3.817_12.peg, ECPA33_RS24115, ECPA33_RS16205, ECPA33_RS21575, ECPA33_RS21580, ECPA33_RS21570, 1005504.3.4971_26.peg, 1005504.3.4972_24.peg, 1005504.3.2153_36.peg, 1005504.3.2154_34.peg, 1005504.3.4938_35.peg, 1005504.3.4956_36.peg, 1005504.3.823_37.peg, 1005504.3.1557_7.peg, 1005504.3.4811_41.peg, ECPA33_RS10945, 1005504.3.3963_38.peg, ECPA33_RS15350, 1005504.3.809.peg, ECPA33_RS21110, ECPA33_RS01295, ECPA33_RS21115, ECPA33_RS01290, ECPA33_RS0125435, ECPA33_RS21120, 1005504.3.811_29.peg, 1005504.3.812_33.peg, 1005504.3.818_21.peg, 1005504.3.819_20.peg

Subsystem: Citric acid cycle